Alanine and aspartate metabolism in Succinatimonas hippei YIT 12066
Subsystem of AGORA 1.03 Succinatimonas hippei YIT 12066, a genome-scale metabolic model of Succinatimonas hippei YIT 12066. It holds 7 reactions and 12 genes.

1. Alanine Racemase (ALAR), EC 5.1.1.1
   L-alanine <-> D-alanine  (cytosol)
   Genes: 762983.3.peg.1579

2. D-alanine--D-alanine ligase (EC 6.3.2.4) (ALAALA)
   2 D-alanine + ATP -> ADP + D-Alanyl-D-alanine + H+ + phosphate  (cytosol)
   Genes: 762983.3.peg.2027

3. argininosuccinate synthase, reversible (ARGSSr)
   L-aspartate(1-) + ATP + L-citrulline <-> AMP + N(omega)-(L-Arginino)succinate + H+ + Diphosphate  (cytosol)
   Genes: 762983.3.peg.1063

4. Argininosuccinate Lyase (ARGSL), EC 4.3.2.1
   N(omega)-(L-Arginino)succinate <-> L-argininium(1+) + Fumarate  (cytosol)
   Genes: 762983.3.peg.1062 or 762983.3.peg.144

5. Asparagine Synthase (Glutamine-Hydrolysing) (ASNS1), EC 6.3.5.4
   L-aspartate(1-) + ATP + L-glutamine + H2O -> AMP + L-asparagine + L-glutamate(1-) + H+ + Diphosphate  (cytosol)
   Genes: 762983.3.peg.1490

6. Aspartate Transaminase (ASPTA), EC 2.6.1.1
   2-Oxoglutarate + L-aspartate(1-) <-> L-glutamate(1-) + Oxaloacetate  (cytosol)
   Genes: 762983.3.peg.1484 or 762983.3.peg.1552 or 762983.3.peg.1773 or 762983.3.peg.638

7. L-aspartase (ASPT), EC 4.3.1.1
   L-aspartate(1-) -> Fumarate + Ammonium  (cytosol)
   Genes: 762983.3.peg.1839 or 762983.3.peg.516

Genes: 762983.3.peg.2027, 762983.3.peg.1579, 762983.3.peg.1062, 762983.3.peg.144, 762983.3.peg.1063, 762983.3.peg.1490, 762983.3.peg.1839, 762983.3.peg.516, 762983.3.peg.1484, 762983.3.peg.1552, 762983.3.peg.1773, 762983.3.peg.638